One subsystem of AGORA2 Escherichia coli MS 85 1, a genome-scale metabolic model of Escherichia coli MS 85 1, version 2.01: 16 reactions and 20 genes.

1. ATP:2-deoxy-5-hydroxymethylcytidine-5-diphosphate phosphotransferase
   2-Deoxy-5-hydroxymethylcytidine-5-diphosphate + ATP <-> 2-Deoxy-5-hydroxymethylcytidine-5-triphosphate + ADP  (cytosol)
   Genes: WP_000963837.1

2. Cytosine Deaminase, EC 3.5.4.1
   cytosine + H2O + H+ -> Ammonium + uracil  (cytosol)
   Genes: (WP_001299008.1 or HMPREF9350_RS17925) or WP_001234778.1
   Rhea 20608; KEGG R00974; MetaNetX MNXR96927

3. Pyrimidine-Nucleoside Phosphorylase (Uracil), EC 2.4.2.2, 2.4.2.3
   phosphate + Uridine <-> alpha-D-Ribose 1-phosphate + uracil  (cytosol)
   Genes: HMPREF9350_RS08320 or WP_000045177.1
   Rhea 24391; KEGG R01876; MetaNetX MNXR103377

4. dCTP aminohydrolase (dUMP-forming)
   dCTP + 2 H2O -> dUMP + Ammonium + Diphosphate  (cytosol)
   Genes: HMPREF9350_RS13875 or WP_000553564.1
   MetaNetX MNXR93919

5. 5-Nucleotidase (dUMP), EC 3.1.3.5, 3.1.3.89
   dUMP + H2O -> Deoxyuridine + phosphate  (cytosol)
   Genes: HMPREF9350_RS17245 or HMPREF9350_RS09640
   Rhea 29358; KEGG R02102; MetaNetX MNXR102028

6. Dihydropyrimidinase (5, 6-Dihydrouracil), EC 3.5.2.2
   5,6-dihydrouracil + H2O -> N-carbamoyl-beta-alaninate + H+  (cytosol)
   Genes: HMPREF9350_RS00740 or HMPREF9350_RS14800
   Rhea 16124; KEGG R02269; MetaNetX MNXR97432

7. Dihydropyrimidinase (Dihydrothymine), EC 3.5.2.2
   5,6-dihydrothymine + H2O -> 3-Ureidoisobutyrate + H+  (cytosol)
   Genes: HMPREF9350_RS14800 or HMPREF9350_RS00740
   MetaNetX MNXR97433

8. DUTP Diphosphatase, EC 3.6.1.-, 3.6.1.23, 3.6.1.9
   dUTP + H2O -> dUMP + H+ + Diphosphate  (cytosol)
   Genes: (WP_000976070.1 or HMPREF9350_RS07635) or (HMPREF9350_RS21390 or WP_001281927.1 or WP_001324525.1)
   Rhea 10251; KEGG R02100; MetaNetX MNXR97822

9. 5-Methylcytosine aminohydrolase, EC 3.5.4.1
   5-Methylcytosine + H2O + H+ -> Ammonium + Thymine  (cytosol)
   Genes: (HMPREF9350_RS17925 or WP_001299008.1) or WP_001234778.1
   MetaNetX MNXR83288

10. Thymidine Phosphorylase, EC 2.4.2.2, 2.4.2.4
   phosphate + Thymidine <-> 2-Deoxy-D-ribose 1-phosphate + Thymine  (cytosol)
   Genes: WP_000477811.1 or HMPREF9350_RS15400
   KEGG R01570; MetaNetX MNXR104887

11. 5-Nucleotidase (UMP), EC 3.1.3.5
   H2O + UMP -> phosphate + Uridine  (cytosol)
   Genes: HMPREF9350_RS17245
   Rhea 29362; KEGG R00963; MetaNetX MNXR102032

12. 5-Nucleotidase (dCMP), EC 3.1.3.5, 3.1.3.89
   dCMP + H2O -> Deoxycytidine + phosphate  (cytosol)
   Genes: HMPREF9350_RS17245
   Rhea 29366; KEGG R01664; MetaNetX MNXR102033

13. Deoxycytidine Deaminase, EC 3.5.4.5
   Deoxycytidine + H2O + H+ -> Deoxyuridine + Ammonium  (cytosol)
   Genes: (HMPREF9350_RS13875 or WP_000553564.1) or HMPREF9350_RS17040
   Rhea 13436; KEGG R02485; MetaNetX MNXR97207

14. 5-Nucleotidase (CMP), EC 3.1.3.5, 3.1.3.91
   CMP + H2O -> Cytidine + phosphate  (cytosol)
   Genes: HMPREF9350_RS17245
   Rhea 29370; KEGG R00511; MetaNetX MNXR102034

15. Cytidine Deaminase, EC 3.5.4.5
   Cytidine + H2O + H+ -> Ammonium + Uridine  (cytosol)
   Genes: (WP_000553564.1 or HMPREF9350_RS13875) or HMPREF9350_RS17040
   Rhea 16072; KEGG R01878; MetaNetX MNXR97039

16. 5-Nucleotidase (dTMP), EC 3.1.3.35, 3.1.3.5, 3.1.3.89
   dTMP + H2O -> phosphate + Thymidine  (cytosol)
   Genes: HMPREF9350_RS17245
   Rhea 11083; KEGG R01569; MetaNetX MNXR102035

Genes: WP_000963837.1, WP_001299008.1, HMPREF9350_RS17925, WP_001234778.1, WP_000553564.1, HMPREF9350_RS13875, HMPREF9350_RS17040, HMPREF9350_RS00740, HMPREF9350_RS14800, WP_000976070.1, HMPREF9350_RS07635, HMPREF9350_RS21390, WP_001281927.1, WP_001324525.1, HMPREF9350_RS17245, HMPREF9350_RS09640, HMPREF9350_RS08320, WP_000045177.1, WP_000477811.1, HMPREF9350_RS15400

Subsystem: Pyrimidine catabolism